One subsystem of BPE_RA8 (Devlin-Moyer/macaw), a genome-scale metabolic model of an organism or community that the file does not name: 4 reactions and 4 genes.

reaction | equation | compartment | EC | gene rule | PMID
5,10-methylenetetrahydrofolate:NADP+ oxidoreductase;methylenetetrahydrofolate dehydrogenase;NADP-dependent methylenetetrahydrofolate dehydrogenase;NADP-dependent methylene tetrahydrofolate dehydrogenase;NADP+-dependent methylenetetrahydrofolate dehydrogenase | (-)CH2H4folate + NADP+ ⇌ 5-10-METHENYL-THF-GLU-N + NADPH | system | 1.5.1.5 | BP0990 or BP2522 | -
5,10-methenyl-tetrahydropteroyl-[gamma-Glu] 5-hydrolase (decyclizing);methenyl tetrahydrofolate cyclohydrolase;5,10-methenyltetrahydrofolate 5-hydrolase (decyclizing);methenyltetrahydrofolate cyclohydrolase | 5-10-METHENYL-THF-GLU-N + H2O ⇌ FORMYL-THF-GLU-N + H+ | system | 3.5.4.9 | BP0990 or BP2522 | -
5,10-methylenetetrahydrofolate reductase;methylene tetrahydrofolate reductase | (-)CH2H4folate + NADH + H+ → 5-METHYL-THF-GLU-N + NAD+ | system | 1.5.1.20 | BP3066 | -
NADP-dependent formate dehydrogenase | formate + NADP+ ⇌ CO2 + NADPH | system | 1.2.1.43 | BP1472 | -

Genes: BP0990, BP2522, BP3066, BP1472

Subsystem: reductive acetyl coenzyme A pathway I (homoacetogenic bacteria)